One subsystem of Path2Models BMID000000141223, a genome-scale metabolic model of Xenorhabdus nematophila (strain ATCC 19061 / DSM 3370 / LMG 1036 / NCIB 9965 / AN6): 1 reaction and 2 genes.
The model assigns no subsystems; reactions are grouped by the KEGG pathway of their KEGG reaction, so a group may be only a fragment of its pathway. Arrows are two-way because the pipeline did not curate directions.

1. ornithine racemase, EC 5.1.1.10, 5.1.1.12, 5.1.1.9
   L-ornithinium(1+) <-> D-ornithinium(1+)  (intracellular)
   Genes: MetaCyc_GHY4_2461_MONOMER or MetaCyc_GHY4_2462_MONOMER
   KEGG R00672

Genes: MetaCyc_GHY4_2461_MONOMER, MetaCyc_GHY4_2462_MONOMER

Subsystem: D-Arginine and D-ornithine metabolism